AGORA2 Enterococcus faecalis TX0860: Folate metabolism
Organism: Enterococcus faecalis TX0860
27 reactions and 30 genes.

1. 4-amino-4-deoxychorismate synthase (ADCS), EC 2.6.1.85
   chorismate + L-glutamine -> 4-amino-4-deoxychorismate + L-glutamate  (cytosol)
   MetaNetX MNXR30623

2. 4-aminobenzoate synthase (ADCL), EC 4.1.3.38
   4-amino-4-deoxychorismate -> 4-Aminobenzoate + H+ + Pyruvate  (cytosol)
   Genes: WP_002404387.1
   MetaNetX MNXR467

3. dihydropteroate synthase (DHPS), EC 2.5.1.15
   2-Amino-4-hydroxy-6-hydroxymethyl-7,8-dihydropteridine + 4-Aminobenzoate -> Dihydropteroate + H2O  (cytosol)
   Genes: (HMPREF9515_RS13870 or WP_002387594.1) or WP_002360320.1
   MetaNetX MNXR1587

4. dihydrofolate synthase (DHFS), EC 6.3.2.12
   ATP + Dihydropteroate + L-glutamate -> ADP + 7,8-Dihydrofolate + H+ + phosphate  (cytosol)
   Genes: 749512.3.831_11_19.peg
   MetaNetX MNXR32670

5. dihydrofolate reductase (DHFOR2), EC 1.5.1.3
   7,8-Dihydrofolate + NADP+ <-> Folate + NADPH  (cytosol)
   Genes: HMPREF9515_RS05545 or WP_002360302.1 or WP_002355209.1
   MetaNetX MNXR2269

6. Dihydrofolate Reductase (DHFR), EC 1.5.1.3
   7,8-Dihydrofolate + H+ + NADPH <-> NADP+ + 5,6,7,8-Tetrahydrofolate  (cytosol)
   Genes: 749512.3.1741_12.peg or 749512.3.365_12.peg
   Rhea 15012; KEGG R00939; MetaNetX MNXR97401

7. 5-Formyltetrahydrofolate:L-glutamate N-formiminotransferase (5MTHFGLUNFT)
   5-formyltetrahydrofolate(2-) + L-glutamate <-> H+ + N-Formyl-L-glutamate + 5,6,7,8-Tetrahydrofolate  (cytosol)
   Genes: HMPREF9515_RS16225 or WP_002365369.1

8. TetrahydrofolateL-glutamate gamma-ligase (ADP-forming) (FPGS_tm), EC 6.3.2.17
   ATP + L-glutamate + 5,6,7,8-Tetrahydrofolate -> ADP + H+ + phosphate + Tetrahydrofolyl-[Glu](2)  (cytosol)
   Genes: 749512.3.831_11_19.peg
   MetaNetX MNXR82872

9. Formate-Tetrahydrofolate Ligase (FTHFL), EC 6.3.2.17
   ATP + Formate + 5,6,7,8-Tetrahydrofolate -> 10-Formyltetrahydrofolate + ADP + phosphate  (cytosol)
   Genes: WP_002360172.1 or HMPREF9515_RS04815
   MetaNetX MNXR2319

10. Folylpolyglutamate Synthetase (10Fthf) (FPGS7), EC 6.3.2.17
   10-Formyltetrahydrofolate + ATP + 4 L-glutamate -> 10-formyltetrahydrofolate-[Glu](5) + ADP + 3 H2O + H+ + phosphate  (cytosol)
   Genes: HMPREF9515_RS07955 and HMPREF9515_RS07955
   MetaNetX MNXR81305

11. Methenyltetrahydrofolate Cyclohydrolase (MTHFC), EC 3.5.4.9
   H2O + 5,10-Methenyltetrahydrofolate <-> 10-Formyltetrahydrofolate + H+  (cytosol)
   Genes: (WP_002360172.1 or HMPREF9515_RS04815) or (HMPREF9515_RS09930 and HMPREF9515_RS09930)
   Rhea 23703; KEGG R01655; MetaNetX MNXR101748

12. Glutamate formiminotransferase (EC 2.1.2.5) @ Glutamate formyltransferase (GLUFORT)
   5-Formiminotetrahydrofolate + L-glutamate <-> N-Formimidoyl-L-glutamate + H+ + 5,6,7,8-Tetrahydrofolate  (cytosol)
   Genes: WP_002365369.1 or HMPREF9515_RS16225
   MetaNetX MNXR32839

13. Glycine Cleavage System (GLYCL), EC 2.1.2.10
   Glycine + NAD+ + 5,6,7,8-Tetrahydrofolate -> CO2 + 5,10-Methylenetetrahydrofolate + NADH + Ammonium  (cytosol)
   Genes: WP_002360141.1 or HMPREF9515_RS04565
   MetaNetX MNXR83036

14. methylenetetrahydrofolate reductase NADPH2 (METFR), EC 1.5.1.20
   5-Methyltetrahydrofolate + NADP+ <-> 2 H+ + 5,10-Methylenetetrahydrofolate + NADPH  (cytosol)
   MetaNetX MNXR3645

15. Methylenetetrahydrofolate Dehydrogenase (NADP) (MTHFD), EC 1.5.1.5
   5,10-Methylenetetrahydrofolate + NADP+ <-> 5,10-Methenyltetrahydrofolate + NADPH  (cytosol)
   Genes: HMPREF9515_RS09930 and HMPREF9515_RS09930
   Rhea 22815; KEGG R01220; MetaNetX MNXR101749

16. aminomethyltransferase (FOMETR)
   5-formyltetrahydrofolate(2-) + H+ <-> H2O + 5,10-Methenyltetrahydrofolate  (cytosol)
   Genes: WP_002360141.1 or HMPREF9515_RS04565
   MetaNetX MNXR2272

17. rxn03005 (THFHL)
   N2-Formyl-N1-(5-phospho-D-ribosyl)glycinamide + 2 H+ + 5,6,7,8-Tetrahydrofolate <-> N1-(5-Phospho-D-ribosyl)glycinamide + H2O + 5,10-Methenyltetrahydrofolate  (cytosol)
   Genes: HMPREF9515_RS04565 or WP_002360141.1

18. dihydropteroate synthase (FOLD3), EC 2.5.1.15
   2-Amino-4-hydroxy-6-hydroxymethyl-7,8-dihydropteridine diphosphate + 4-Aminobenzoate -> Dihydropteroate + Diphosphate  (cytosol)
   Genes: 749512.3.1946.peg
   MetaNetX MNXR69004

19. alkaline phosphatase (Dihydroneopterin) (AKP1), EC 3.1.3.1
   7,8-dihydroneopterin 3-triphosphate(4-) + 3 H2O -> Dihydroneopterin + 2 H+ + 3 phosphate  (cytosol)
   Genes: HMPREF9515_RS12210 or WP_002360109.1 or WP_002359144.1
   MetaNetX MNXR603

20. dihydroneopterin aldolase (DHNPA), EC 4.1.2.25
   Dihydroneopterin -> 2-Amino-4-hydroxy-6-hydroxymethyl-7,8-dihydropteridine + glycolaldehyde  (cytosol)
   Genes: 749512.3.1950_7.peg
   MetaNetX MNXR1567

21. 2-amino-4-hydroxy-6-hydroxymethyldihydropteridine diphosphokinase (HPPK), EC 2.7.6.3
   2-Amino-4-hydroxy-6-hydroxymethyl-7,8-dihydropteridine + ATP -> 2-Amino-4-hydroxy-6-hydroxymethyl-7,8-dihydropteridine diphosphate + AMP + H+  (cytosol)
   Genes: 749512.3.1949.peg
   MetaNetX MNXR55638

22. Meso-diaminopimelate D-dehydrogenase (DAPMDH), EC 1.4.1.16
   meso-2,6-Diaminoheptanedioate + H2O + NADP+ <-> H+ + L-2-Amino-6-oxopimelate + NADPH + Ammonium  (cytosol)
   Genes: 749512.3.781.peg
   MetaNetX MNXR93769

23. 5-Formethyltetrahydrofolate Cyclo-Ligase (FTHFCL), EC 6.3.3.2
   5-formyltetrahydrofolate(2-) + ATP -> ADP + 5,10-Methenyltetrahydrofolate + phosphate  (cytosol)
   Genes: HMPREF9515_RS11980 or WP_002404589.1
   Rhea 10491; KEGG R02301; MetaNetX MNXR99668

24. GTP 7, 8-8, 9-Dihydrolase (r0120), EC 3.5.4.16
   GTP + H2O -> Formamidopyrimidine nucleoside triphosphate  (cytosol)
   Genes: HMPREF9515_RS13880 or (HMPREF9515_RS10255 or WP_002404488.1)
   MetaNetX MNXR2834

25. Formamidopyrimidine Nucleoside Triphosphate 7, 8-8, 9-Dihydrolase (r0775), EC 3.5.4.16
   Formamidopyrimidine nucleoside triphosphate + H2O -> 2,5-Diaminopyrimidine nucleoside triphosphate + Formate + H+  (cytosol)
   Genes: HMPREF9515_RS13880 or (WP_002404488.1 or HMPREF9515_RS10255)
   MetaNetX MNXR85297

26. GTP 7, 8-8, 9-Dihydrolase (r0777), EC 3.5.4.16
   2,5-Diaminopyrimidine nucleoside triphosphate -> 2,5-Diamino-6-(5-triphosphoryl-3,4-trihydroxy-2-oxopentyl)- amino-4-oxopyrimidine  (cytosol)
   Genes: HMPREF9515_RS13880 or (WP_002404488.1 or HMPREF9515_RS10255)
   MetaNetX MNXR74388

27. 2-Amino-4-Hydroxy-6- (Erythro-1, 2, 3-Trihydroxypropyl) Dihydropteridine Triphosphate 7, 8-8, 9-Dihydrolase (r0708), EC 3.5.4.16
   7,8-dihydroneopterin 3-triphosphate(4-) + H2O -> 2,5-Diamino-6-(5-triphosphoryl-3,4-trihydroxy-2-oxopentyl)- amino-4-oxopyrimidine  (cytosol)
   Genes: HMPREF9515_RS13880 or (HMPREF9515_RS10255 or WP_002404488.1)
   MetaNetX MNXR74304